A KEGG organism pathway
Organism: Brevundimonas sp. SGAir0440 (Prokaryotes > Bacteria > Alphaproteobacteria > Brevundimonas)
Genes are placed on KEGG's reference pathway by orthology. The organism may not use every step.

[Reactions]
L-Aspartate => 4-Phospho-L-aspartate. ATP + L-Aspartate <=> ADP + 4-Phospho-L-aspartate (R00480, EC 2.7.2.4). Catalysed by aspartate kinase: E7T10_00845.
Sulfate => Adenylyl sulfate. ATP + Sulfate <=> Diphosphate + Adenylyl sulfate (R00529, EC 2.7.7.4). Catalysed by bifunctional enzyme CysN/CysC: cysN (E7T10_00075); sulfate adenylyltransferase subunit 2: cysD (E7T10_00070).
Pyruvate + L-Aspartate 4-semialdehyde => (2S,4S)-4-Hydroxy-2,3,4,5-tetrahydrodipicolinate. L-Aspartate 4-semialdehyde + Pyruvate <=> (2S,4S)-4-Hydroxy-2,3,4,5-tetrahydrodipicolinate + H2O (R10147, EC 4.3.3.7). Catalysed by 4-hydroxy-tetrahydrodipicolinate synthase: E7T10_09900.
(2S,4S)-4-Hydroxy-2,3,4,5-tetrahydrodipicolinate => 2,3,4,5-Tetrahydrodipicolinate. 2,3,4,5-Tetrahydrodipicolinate + NAD+ + H2O <=> (2S,4S)-4-Hydroxy-2,3,4,5-tetrahydrodipicolinate + NADH + H+ (R04198, EC 1.17.1.8). Catalysed by 4-hydroxy-tetrahydrodipicolinate reductase: E7T10_01685.
(2S,4S)-4-Hydroxy-2,3,4,5-tetrahydrodipicolinate => 2,3,4,5-Tetrahydrodipicolinate. 2,3,4,5-Tetrahydrodipicolinate + NADP+ + H2O <=> (2S,4S)-4-Hydroxy-2,3,4,5-tetrahydrodipicolinate + NADPH + H+ (R04199, EC 1.17.1.8). Catalysed by 4-hydroxy-tetrahydrodipicolinate reductase: E7T10_01685.

[Other genes on the map]
E7T10_02630: aspartate-semialdehyde dehydrogenase [K00133; EC 1.2.1.11]
E7T10_02955: aspartate-semialdehyde dehydrogenase [K00133; EC 1.2.1.11]

The pathway described above: Monobactam biosynthesis - Brevundimonas sp. SGAir0440
KEGG pathway brev00261
Class: Metabolism > Biosynthesis of other secondary metabolites
